One subsystem of SRR9222181.asm1 (Gibbons-Lab/2021_microbiome_course_data), a genome-scale metabolic model of an organism or community that the file does not name: 6 reactions and 4 genes.
The model file names no subsystems; reactions are grouped by the subsystem or pathway that their identifiers have in BiGG, VMH, KEGG or MetaCyc, so a group may be only a fragment of its pathway.

1. HMEDS
   2-C-methyl-D-erythritol 2,4-cyclodiphosphate + 2 Reduced ferredoxin → 2 Oxidized ferredoxin + H2O + Hmbpp c  (cytosol)
   Genes: k141_328_14

2. HMEDR
   2 H+ + Hmbpp c + NADH → H2O + Isopentenyl diphosphate + NAD+  (cytosol)
   Genes: k141_757_7

3. Decaprenyl synthase, EC 2.5.1.91
   Farnesyl diphosphate + 7 Isopentenyl diphosphate → All trans Decaprenyl diphosphate + 7 Diphosphate  (cytosol)
   Genes: k141_653_14 or k141_722_76

4. Undecaprenyl-diphosphate synthase
   All trans Decaprenyl diphosphate + Isopentenyl diphosphate + H+ → Diphosphate + Undecaprenyl diphosphate  (cytosol)
   Genes: k141_653_14

5. IPDPUDCT
   Geranylgeranyl diphosphate + 7 Isopentenyl diphosphate + H+ → 7 Diphosphate + Undecaprenyl diphosphate  (cytosol)
   Genes: k141_653_14

6. 2C-methyl-D-erythritol 2,4 cyclodiphosphate dehydratase
   2-C-methyl-D-erythritol 2,4-cyclodiphosphate + H+ → 1-hydroxy-2-methyl-2-(E)-butenyl 4-diphosphate + H2O  (cytosol)
   Genes: k141_328_14

Subsystem: Polyprenyl Metabolism